One subsystem of Path2Models BMID000000141229, a genome-scale metabolic model of Xylella fastidiosa (strain M12): 16 reactions and 22 genes.
The model assigns no subsystems; reactions are grouped by the KEGG pathway of their KEGG reaction, so a group may be only a fragment of its pathway. Arrows are two-way because the pipeline did not curate directions.

- ATP + L-aspartate(1-) ⇌ 4-phosphonato-L-aspartic acid(2-) + ADP in the intracellular. ATP:L-aspartate 4-phosphotransferase (EC 2.7.2.4), encoded by Xfasm12_0461 or Xfasm12_1425 or MetaCyc_GH0D_483_MONOMER.
- H(+) + 4-phosphonato-L-aspartic acid(2-) + NADPH ⇌ L-aspartate 4-semialdehyde + NADP(+) + phosphate in the intracellular. L-Aspartate-4-semialdehyde:NADP+ oxidoreductase (phosphorylating) (EC 1.2.1.11), encoded by Xfasm12_0724 or MetaCyc_GH0D_752_MONOMER.
- H(+) + NADH(2-) + L-aspartate 4-semialdehyde ⇌ L-homoserine zwitterion + NAD(+) in the intracellular. L-Homoserine:NAD+ oxidoreductase (EC 1.1.1.3), encoded by Xfasm12_1425.
- H(+) + L-aspartate 4-semialdehyde + NADPH ⇌ L-homoserine zwitterion + NADP(+) in the intracellular. L-homoserine:NADP+ oxidoreductase (EC 1.1.1.3), encoded by Xfasm12_1425 or MetaCyc_GH0D_1459_MONOMER.
- H(+) + NADPH + (S)-2,3-dihydrodipicolinate ⇌ (S)-2,3,4,5-tetrahydrodipicolinate(2-) + NADP(+) in the intracellular. 2,3,4,5-Tetrahydrodipicolinate:NADP+ oxidoreductase (EC 1.3.1.26), encoded by Xfasm12_0450.
- H(+) + NADH(2-) + (S)-2,3-dihydrodipicolinate ⇌ (S)-2,3,4,5-tetrahydrodipicolinate(2-) + NAD(+) in the intracellular. 2,3,4,5-Tetrahydrodipicolinate:NAD+ oxidoreductase (EC 1.3.1.26), encoded by Xfasm12_0450.
- H2O + (S)-2,3,4,5-tetrahydrodipicolinate(2-) + succinyl-CoA(5-) ⇌ CoA + L-2-succinylamino-6-oxoheptanedioate(3-) in the intracellular. Succinyl-CoA:2,3,4,5-tetrahydropyridine-2,6-dicarboxylate N-succinyltransferase (EC 2.3.1.117), encoded by Xfasm12_0093.
- L-2-succinylamino-6-oxoheptanedioate(3-) + L-glutamate ⇌ N-(3-carboxylatopropionyl)-LL-2,6-diaminopimelate(2-) + 2-oxoglutarate in the intracellular. N-Succinyl-L-2,6-diaminoheptanedioate:2-oxoglutarate amino-transferase (EC 2.6.1.17), encoded by Xfasm12_0774 or MetaCyc_GH0D_802_MONOMER.
- succinate(2-) + (2S,6S)-2,6-diaminopimelic acid dizwitterion ⇌ N-(3-carboxylatopropionyl)-LL-2,6-diaminopimelate(2-) + H2O in the intracellular. N-Succinyl-LL-2,6-diaminoheptanedioate amidohydrolase (EC 3.5.1.18), encoded by Xfasm12_0095 or MetaCyc_GH0D_102_MONOMER.
- H(+) + H2O + (S)-2,3,4,5-tetrahydrodipicolinate(2-) ⇌ (S)-2-amino-6-oxopimelate in the intracellular. R04336 (EC 3.5.99.-), no gene assigned.
- pyruvate + L-aspartate 4-semialdehyde ⇌ H(+) + H2O + (4S)-4-hydroxy-2,3,4,5-tetrahydro-(2S)-dipicolinate in the intracellular. L-aspartate-4-semialdehyde hydro-lyase [adding pyruvate and cyclizing; (2S,4S)-4-hydroxy-2,3,4,5-tetrahydrodipicolinate-forming] (EC 4.3.3.-, 4.3.3.7), encoded by Xfasm12_1897 or MetaCyc_GH0D_1937_MONOMER.
- H(+) + UDP-N-acetylmuramoyl-L-alanyl-D-glutamyl-6-carboxy-L-lysyl-D-alanyl-D-alanine + ADP + phosphate ⇌ UDP-N-acetylmuramoyl-L-alanyl-D-gamma-glutamyl-meso-2,6-diaminoheptanedioate(4-) + ATP + D-alanyl-D-alanine in the intracellular. UDP-N-acetylmuramoyl-L-alanyl-D-glutamyl-meso-2,6-diaminoheptanedioate:D-alanyl-D-alanine ligase(ADP-forming) (EC 6.3.2.10, 6.3.2.15), encoded by Xfasm12_2051 or MetaCyc_GH0D_2091_MONOMER.
- H(+) + UDP-N-acetylmuramoyl-L-alanyl-D-gamma-glutamyl-meso-2,6-diaminoheptanedioate(4-) + ADP + phosphate ⇌ ATP + meso-2,6-diaminopimelic acid dizwitterion + UDP-N-acetylmuramoyl-L-alanyl-D-glutamate(4-) in the intracellular. UDP-N-acetylmuramoyl-L-alanyl-D-glutamate:(L)-meso-2,6-diaminoheptanedioate gamma-ligase (ADP-forming) (EC 6.3.2.13), encoded by Xfasm12_2052 or MetaCyc_GH0D_2092_MONOMER.
- (2S,6S)-2,6-diaminopimelic acid dizwitterion ⇌ meso-2,6-diaminopimelic acid dizwitterion in the intracellular. LL-2,6-Diaminoheptanedioate 2-epimerase (EC 5.1.1.7), encoded by Xfasm12_0823 or MetaCyc_GH0D_851_MONOMER.
- H(+) + meso-2,6-diaminopimelic acid dizwitterion ⇌ CO(2) + L-lysinium(1+) in the intracellular. meso-2,6-diaminoheptanedioate carboxy-lyase (L-lysine-forming) (EC 4.1.1.20), encoded by Xfasm12_0461 or MetaCyc_GH0D_483_MONOMER.
- H2O + but-1-ene-1,2,4-tricarboxylate ⇌ (2R)-homocitrate in the intracellular. 2-Hydroxybutane-1,2,4-tricarboxylate hydro-lyase (EC 4.2.1.114, 4.2.1.36, 4.2.1.79), encoded by Xfasm12_0254 or Xfasm12_0580.

Subsystem: Lysine biosynthesis